A KEGG organism pathway
Organism: Methanomethylophilus alvi (Prokaryotes > Archaea > Thermoplasmatota > Methanomethylophilus)
The steps and any description are KEGG's general ones. This genome's genes are matched to them by orthology.

[Reaction sequence 1]
1) D-Glucose 1-phosphate => dTDP-glucose. dTTP + D-Glucose 1-phosphate <=> Diphosphate + dTDP-glucose (R02328, EC 2.7.7.24). Catalysed by glucose-1-phosphate thymidylyltransferase: MMALV_00940, MMALV_05290.
2) dTDP-glucose => dTDP-4-oxo-6-deoxy-D-glucose. dTDP-glucose <=> dTDP-4-oxo-6-deoxy-D-glucose + H2O (R06513, EC 4.2.1.46). Catalysed by dTDP-glucose 4,6-dehydratase: MMALV_00960.
3) dTDP-4-oxo-6-deoxy-D-glucose <=> dTDP-4-dehydro-beta-L-rhamnose (R06514, EC 5.1.3.13). Catalysed by dTDP-4-dehydrorhamnose 3,5-epimerase: MMALV_00950.
4) dTDP-4-dehydro-beta-L-rhamnose => dTDP-L-rhamnose. dTDP-L-rhamnose + NADP+ <=> dTDP-4-dehydro-beta-L-rhamnose + NADPH + H+ (R02777, EC 1.1.1.133). Catalysed by dTDP-4-dehydrorhamnose reductase: MMALV_00970.

[Reaction sequence 2]
1) D-Fructose 6-phosphate <=> D-Mannose 6-phosphate. D-Mannose 6-phosphate <=> D-Fructose 6-phosphate (R00772, EC 5.3.1.8). Catalysed by glucose/mannose-6-phosphate isomerase: MMALV_01010, MMALV_05310.
2) D-Mannose 6-phosphate <=> D-Mannose 1-phosphate (R01818, EC 5.4.2.8). Catalysed by phosphomannomutase / phosphoglucomutase: MMALV_02250.
3) D-Mannose 1-phosphate => GDP-mannose. GTP + D-Mannose 1-phosphate <=> Diphosphate + GDP-mannose (R00885, EC 2.7.7.13). Catalysed by mannose-1-phosphate guanylyltransferase: MMALV_00700.

[Reaction sequence 3]
1) UDP-glucose <=> UDP-alpha-D-galactose (R00291, EC 5.1.3.2). Catalysed by UDP-glucose 4-epimerase: MMALV_05330.
2) UDP-alpha-D-galactose <=> UDP-alpha-D-galactofuranose (R00505, EC 5.4.99.9). Catalysed by UDP-galactopyranose mutase: MMALV_05340.

[Reaction sequence 4 (genes listed for only part of it)]
1) Sedoheptulose 7-phosphate <=> D-glycero-alpha-D-manno-Heptose 7-phosphate (R09769, EC 5.3.1.28). Catalysed by D-sedoheptulose 7-phosphate isomerase: MMALV_00730.
2) D-glycero-alpha-D-manno-Heptose 7-phosphate => D-glycero-alpha-D-manno-Heptose 1,7-bisphosphate. D-glycero-alpha-D-manno-Heptose 7-phosphate + ATP <=> D-glycero-alpha-D-manno-Heptose 1,7-bisphosphate + ADP (R09770, EC 2.7.1.168). Catalysed by D-glycero-alpha-D-manno-heptose-7-phosphate kinase: MMALV_00710.
3) D-glycero-alpha-D-manno-Heptose 1,7-bisphosphate => D-glycero-alpha-D-manno-Heptose 1-phosphate. D-glycero-alpha-D-manno-Heptose 1,7-bisphosphate + H2O <=> D-glycero-alpha-D-manno-Heptose 1-phosphate + Orthophosphate (R09771, EC 3.1.3.83). Catalysed by D-glycero-D-manno-heptose 1,7-bisphosphate phosphatase: MMALV_00720.
4) D-glycero-alpha-D-manno-Heptose 1-phosphate => GDP-D-glycero-alpha-D-manno-heptose. Reaction R09772. No gene is listed for this step.

[Further reactions]
* D-Glucosamine 6-phosphate => alpha-D-Glucosamine 1-phosphate. alpha-D-Glucosamine 1-phosphate <=> D-Glucosamine 6-phosphate (R02060, EC 5.4.2.10). Catalysed by phosphoglucosamine mutase: MMALV_15530.
* Sedoheptulose 7-phosphate <=> D-glycero-beta-D-manno-Heptose 7-phosphate (R05645, EC 5.3.1.28). Catalysed by D-sedoheptulose 7-phosphate isomerase: MMALV_00730.
* D-glycero-beta-D-manno-Heptose 1,7-bisphosphate => D-glycero-beta-D-manno-Heptose 1-phosphate. D-glycero-beta-D-manno-Heptose 1,7-bisphosphate + H2O <=> D-glycero-beta-D-manno-Heptose 1-phosphate + Orthophosphate (R05647, EC 3.1.3.82). Catalysed by D-glycero-D-manno-heptose 1,7-bisphosphate phosphatase: MMALV_00720.
* alpha-D-Glucose 6-phosphate => D-Glucose 1-phosphate. D-Glucose 1-phosphate <=> alpha-D-Glucose 6-phosphate (R00959, EC 5.4.2.2). Catalysed by phosphomannomutase / phosphoglucomutase: MMALV_02250.
* alpha-D-Glucose 6-phosphate <=> D-Fructose 6-phosphate (R13199, EC 5.3.1.9). Catalysed by glucose/mannose-6-phosphate isomerase: MMALV_01010, MMALV_05310.
* UDP-L-arabinose <=> UDP-L-arabinofuranose (R09009, EC 5.4.99.9). Catalysed by UDP-galactopyranose mutase: MMALV_05340.

This pathway is Biosynthesis of nucleotide sugars - Methanomethylophilus alvi.
KEGG pathway max01250
Class: Pathway map

[Modules complete in this genome]
* dTDP-L-Rha biosynthesis, Glc-1P => dTDP-L-Rha (M00793)
* UDP-Galf biosynthesis, UDP-Glc => UDP-Galf (M01004)
* GDP-Man biosynthesis, Fru-6P => GDP-Man (M01000)
